One subsystem of AGORA2 Lachnospiraceae bacterium 5 1 57FAA, a genome-scale metabolic model of Lachnospiraceae bacterium 5 1 57FAA, version 2.01: 12 reactions and 20 genes.
Reactions are grouped by the subsystem they have in other AGORA2 strains.

- 2 ATP + L-glutamine + H2O + Bicarbonate → 2 ADP + Carbamoyl phosphate + L-glutamate + 2 H+ + phosphate in the cytoplasm. Carbamoyl-Phosphate Synthase (Glutamine-Hydrolysing) (EC 6.3.5.5), encoded by (HMPREF0993_RS00045 or HMPREF0993_RS10210) and HMPREF0993_RS10215.
- L-aspartate + Carbamoyl phosphate → N-Carbamoyl-L-aspartate + H+ + phosphate in the cytoplasm. aspartate carbamoyltransferase (EC 2.1.3.2), encoded by HMPREF0993_RS12765 or HMPREF0993_RS12770.
- (S)-dihydroorotate + H2O ⇌ N-Carbamoyl-L-aspartate + H+ in the cytoplasm. Dihydroorotase (EC 3.5.2.3), encoded by HMPREF0993_RS07585.
- ATP + L-glutamine + H2O + UTP → ADP + CTP + L-glutamate + 2 H+ + phosphate in the cytoplasm. CTP Synthase (Glutamine) (EC 6.3.4.2), encoded by HMPREF0993_RS11015.
- (S)-dihydroorotate + Ubiquinone-8 → Orotate + Ubiquinol-8 in the cytoplasm. dihydoorotic acid dehydrogenase (quinone8) (EC 1.3.5.2), encoded by HMPREF0993_RS07575 and HMPREF0993_RS07570.
- Orotate + 5-Phospho-alpha-D-ribose 1-diphosphate → Orotidine 5-phosphate + Diphosphate in the cytoplasm. Orotidine-5-phosphate pyrophosphate phosphoribosyltransferase (EC 2.4.2.10), encoded by HMPREF0993_RS07565.
- H+ + Orotidine 5-phosphate → CO2 + UMP in the cytoplasm. Orotidine-5-Phosphate Decarboxylase (EC 4.1.1.23), encoded by HMPREF0993_RS07580.
- (S)-dihydroorotate + Menaquinone 8 → Menaquinol 8 + Orotate in the cytoplasm. dihydroorotic acid (menaquinone-8) (EC 1.3.5.2), encoded by HMPREF0993_RS07570 and HMPREF0993_RS07575.
- ATP + Uridine → ADP + H+ + UMP in the cytoplasm. Uridine Kinase (ATP:Uridine) (EC 2.7.1.213, 2.7.1.48), encoded by HMPREF0993_RS09935.
- GTP + Uridine → GDP + H+ + UMP in the cytoplasm. uridine kinase (GTP:Uridine) (EC 2.7.1.48), encoded by HMPREF0993_RS09935.
- ITP(3-) + Uridine → H+ + IDP(3-) + UMP in the cytoplasm. uridine kinase (ITP:Uridine) (EC 2.7.1.48), encoded by HMPREF0993_RS09935.
- alpha-D-Ribose 5-phosphate + uracil ⇌ H2O + Pseudouridine 5-phosphate in the cytoplasm. yUMP synthetase (EC 4.2.1.70), encoded by ((HMPREF0993_RS08460 or HMPREF0993_RS08685 or HMPREF0993_RS12575) and HMPREF0993_RS05525) or (unknown gene and (HMPREF0993_RS05970 or HMPREF0993_RS08930) and HMPREF0993_RS05795 and unknown gene and HMPREF0993_RS05770 and unknown gene).

Genes: HMPREF0993_RS12765, HMPREF0993_RS12770, HMPREF0993_RS00045, HMPREF0993_RS10210, HMPREF0993_RS10215, HMPREF0993_RS11015, HMPREF0993_RS07575, HMPREF0993_RS07570, HMPREF0993_RS07585, HMPREF0993_RS07580, HMPREF0993_RS07565, HMPREF0993_RS09935, HMPREF0993_RS08460, HMPREF0993_RS08685, HMPREF0993_RS12575, HMPREF0993_RS05525, HMPREF0993_RS05970, HMPREF0993_RS08930, HMPREF0993_RS05795, HMPREF0993_RS05770

Subsystem: Pyrimidine synthesis